Vitamin B12 metabolism in Escherichia coli O104 H4 str 11 02033 1
Subsystem of AGORA2 Escherichia coli O104 H4 str 11 02033 1, a genome-scale metabolic model of Escherichia coli O104 H4 str 11 02033 1, version 2.01. It holds 21 reactions and 14 genes.

reaction | equation | compartment | EC | gene rule | PMID
adenosylcobinamide amidohydrolase | adenosyl-cobyric acid + 1-Aminopropan-2-ol ⇌ Adenosyl cobinamide + H2O | cytosol | 3.5.1.90 | WP_001386777.1 | -
Adenosyl cobinamide kinase | Adenosyl cobinamide + ATP → Adenosyl cobinamide phosphate + ADP + H+ | cytosol | 2.7.1.156 | BAE60_RS26135 or (BAE60_RS16745 or WP_000951795.1) | -
Adenosyl cobinamide phosphate guanyltransferase | Adenosyl cobinamide phosphate + GTP + H+ → Adenosine-GDP-cobinamide + Diphosphate | cytosol | 2.7.1.156 | 1240769.3.5220_35.peg | -
Adenosylcobalamin 5-phosphate synthase | Adenosine-GDP-cobinamide + N1-(alpha-D-ribosyl)-5,6-dimethylbenzimidazole → Adenosylcobalamin + GMP + H+ | cytosol | 3.1.3.73 | 1240769.3.5219_37.peg | -
cob(I)alamin adenosyltransferase | ATP + Cob(I)alamin + H+ ⇌ Adenosylcobalamin + triphosphate(5-) | cytosol | 2.5.1.17 | - | -
Cobinamide adenyltransferase | ATP + Cobinamide + H+ ⇌ Adenosyl cobinamide + triphosphate(5-) | cytosol | 2.5.1.17 | BAE60_RS06935 | -
Adenosyl cobinamide kinase (GTP) | Adenosyl cobinamide + GTP → Adenosyl cobinamide phosphate + GDP + H+ | cytosol | 2.7.1.156 | BAE60_RS26135 or (BAE60_RS16745 or WP_000951795.1) | -
adenosylcobinamide-phosphate synthase | adenosyl-cobyric acid + 1-Aminopropan-2-ol + ATP → Adenosyl cobinamide + ADP + H+ + phosphate | cytosol | 6.3.1.10 | 1240769.3.160.peg | -
adenosylcobinamide-phosphate synthase | adenosyl-cobyric acid + D-1-Aminopropan-2-ol O-phosphate + ATP → Adenosyl cobinamide phosphate + ADP + H+ + phosphate | cytosol | 6.3.1.10 | 1240769.3.160.peg | -
precorrin-4 C11-methyltransferase | S-Adenosyl-L-methionine + cobalt-precorrin 4 → S-Adenosyl-L-homocysteine + cobalt-precorrin 5 + H+ | cytosol | 2.1.1.133 | - | -
S adenosyl L methionine precorrin 1 C methyltransferase | S-Adenosyl-L-methionine + Precorrin 1 ⇌ S-Adenosyl-L-homocysteine + dihydrosirohydrochlorin | cytosol | - | BAE60_RS09670 | -
S adenosyl L methionine uroporphyrinogen III C methyltransferase | S-Adenosyl-L-methionine + Uroporphyrinogen III ⇌ S-Adenosyl-L-homocysteine + H+ + Precorrin 1 | cytosol | - | BAE60_RS09670 | -
sirohydrochlorin dehydrogenase (NAD) | dihydrosirohydrochlorin + NAD+ → H+ + NADH + sirohydrochlorin | cytosol | 1.3.1.76, 2.1.1.107 | 1240769.3.1954_1.peg or 1240769.3.1954_1.peg | -
sirohydrochlorin ferrochelatase | Fe2+ + sirohydrochlorin → 3 H+ + Siroheme | cytosol | 2.1.1.107, 1.3.1.76, 4.99.1.4 | BAE60_RS09670 | -
precorrin-5 C1-methyltransferase | S-Adenosyl-L-methionine + cobalt-precorrin 5 + H2O → Acetaldehyde + S-Adenosyl-L-homocysteine + cobalt-precorrin 6 + H+ | cytosol | 2.1.1.- | - | -
Oxygen Independent coproporphyrinogen-III oxidase | 2 S-Adenosyl-L-methionine + Coproporphyrinogen III → 2 CO2 + 2 5-Deoxyadenosine + 2 L-methionine + Protoporphyrinogen IX | cytosol | 1.3.99.22 | BAE60_RS12810 | -
protoporphyrinogen oxidase (anaerobic) | 3 Fumarate + Protoporphyrinogen IX → Protoporphyrin + 3 Succinate | cytosol | 1.3.3.4 | BAE60_RS12715 | -
cob(II)yrinic acid a,c-diamide reductase | 2 Cob(II)yrinate a,c diamide + NADH → 2 Cob(I)yrinate a,c diamide + H+ + NAD+ | cytosol | 1.16.8.1 | - | -
cob(I)yrinic acid a,c-diamide adenosyltransferase | ATP + Cob(I)yrinate a,c diamide + H+ → Adenosyl cobyrinate diamide + triphosphate(5-) | cytosol | 2.5.1.17 | 1240769.3.1413_29.peg | -
L threonine kinase | ATP + L-threonine → ADP + H+ + L-Threonine O-3-phosphate | cytosol | 2.7.1.177 | - | -
alpha-ribazole 5-phosphate phosphatase | N1-(5-Phospho-alpha-D-ribosyl)-5,6-dimethylbenzimidazole + H2O → phosphate + N1-(alpha-D-ribosyl)-5,6-dimethylbenzimidazole | cytosol | 3.1.3.- | BAE60_RS19685 | -

Genes: 1240769.3.5220_35.peg, WP_001386777.1, 1240769.3.160.peg, BAE60_RS26135, BAE60_RS16745, WP_000951795.1, 1240769.3.5219_37.peg, BAE60_RS06935, BAE60_RS12810, 1240769.3.1413_29.peg, BAE60_RS09670, BAE60_RS12715, BAE60_RS19685, 1240769.3.1954_1.peg